Pathway: Monobactam biosynthesis - Lactiplantibacillus plantarum 16
KEGG pathway lpz00261
Organism: Lactiplantibacillus plantarum 16 (Prokaryotes > Bacteria > Bacilli > Lactiplantibacillus)
Projected from a reference pathway through KEGG orthologs, so not all of it need apply to this organism.
Class: Metabolism > Biosynthesis of other secondary metabolites

[Reactions]
* L-Aspartate => 4-Phospho-L-aspartate. ATP + L-Aspartate <=> ADP + 4-Phospho-L-aspartate (R00480, EC 2.7.2.4). Catalysed by aspartate kinase: Lp16_1814, Lp16_0796.
* Sulfate => Adenylyl sulfate. ATP + Sulfate <=> Diphosphate + Adenylyl sulfate (R00529, EC 2.7.7.4). Catalysed by sulfate adenylyltransferase: Lp16_1057.
* Pyruvate + L-Aspartate 4-semialdehyde => (2S,4S)-4-Hydroxy-2,3,4,5-tetrahydrodipicolinate. L-Aspartate 4-semialdehyde + Pyruvate <=> (2S,4S)-4-Hydroxy-2,3,4,5-tetrahydrodipicolinate + H2O (R10147, EC 4.3.3.7). Catalysed by 4-hydroxy-tetrahydrodipicolinate synthase: Lp16_1656, Lp16_2113.
* (2S,4S)-4-Hydroxy-2,3,4,5-tetrahydrodipicolinate => 2,3,4,5-Tetrahydrodipicolinate. 2,3,4,5-Tetrahydrodipicolinate + NAD+ + H2O <=> (2S,4S)-4-Hydroxy-2,3,4,5-tetrahydrodipicolinate + NADH + H+ (R04198, EC 1.17.1.8). Catalysed by 4-hydroxy-tetrahydrodipicolinate reductase: Lp16_1450.
* (2S,4S)-4-Hydroxy-2,3,4,5-tetrahydrodipicolinate => 2,3,4,5-Tetrahydrodipicolinate. 2,3,4,5-Tetrahydrodipicolinate + NADP+ + H2O <=> (2S,4S)-4-Hydroxy-2,3,4,5-tetrahydrodipicolinate + NADPH + H+ (R04199, EC 1.17.1.8). Catalysed by 4-hydroxy-tetrahydrodipicolinate reductase: Lp16_1450.

[Other genes on the map]
* Lp16_2041: aspartate-semialdehyde dehydrogenase [K00133; EC 1.2.1.11]
